# Cardiolipin Biosynthesis CL(i-13:0/i-24:0/18:2(9Z,11Z)/i-22:0) (SMP0060518, PW061468)

Organism: Homo sapiens
Category: Metabolite Pathway / Disease

## Description
Cardiolipin (CL) is an important component of the inner mitochondrial membrane where it constitutes about 20% of the total lipid composition. It is essential for the optimal function of numerous enzymes that are involved in mitochondrial energy metabolism. (Wikipedia) Cardiolipin biosynthesis occurs mainly in the mitochondria, but there also exists an alternative synthesis route for CDP-diacylglycerol that takes place in the endoplasmic reticulum. This second route may supplement this pathway. All membrane-localized enzymes are coloured dark green in the image. First, dihydroxyacetone phosphate (or glycerone phosphate) from glycolysis is used by the cytosolic enzyme glycerol-3-phosphate dehydrogenase [NAD(+)] to synthesize sn-glycerol 3-phosphate. Second, the mitochondrial outer membrane enzyme glycerol-3-phosphate acyltransferase esterifies an acyl-group to the sn-1 position of sn-glycerol 3-phosphate to form 1-acyl-sn-glycerol 3-phosphate (lysophosphatidic acid or LPA). Third, the enzyme 1-acyl-sn-glycerol-3-phosphate acyltransferase converts LPA into phosphatidic acid (PA or 1,2-diacyl-sn-glycerol 3-phosphate) by esterifying an acyl-group to the sn-2 position of the glycerol backbone. PA is then transferred to the inner mitochondrial membrane to continue cardiolipin synthesis. Fourth, magnesium-dependent phosphatidate cytidylyltransferase catalyzes the conversion of PA into CDP-diacylglycerol. Fifth, CDP-diacylglycerol--glycerol-3-phosphate 3-phosphatidyltransferase synthesizes phosphatidylglycerophosphate (PGP). Sixth, phosphatidylglycerophosphatase and protein-tyrosine phosphatase dephosphorylates PGP to form phosphatidylglycerol (PG). Last, cardiolipin synthase catalyzes the synthesis of cardiolipin by transferring a phosphatidyl group from a second CDP-diacylglycerol to PG. It requires a divalent metal cation cofactor. Newly synthesized cardiolipins undergo remodeling, a process carried out by the enzyme tafazzin. A mutated tafazzin gene disrupts this post-synthetic remodeling and causes Barth syndrome (BTHS), an X-linked human disease (PMID: 16973164). BTHS patients seem to lack acyl specificity and consequently, many potential cardiolipin species can exist (PMID: 16226238).

## Reactions and transport
1. NADH + Dihydroxyacetone phosphate + Hydrogen Ion => NAD + Glycerol 3-phosphate; catalyst: Glycerol-3-phosphate dehydrogenase [NAD(+)], cytoplasmic (GPD1)
2. Isotridecanoyl-CoA + Glycerol 3-phosphate => Coenzyme A + LPA(i-13:0/0:0); catalyst: Glycerol-3-phosphate acyltransferase 1, mitochondrial (GPAM)
3. Isotetracosanoyl-CoA + LPA(i-13:0/0:0) => Coenzyme A + PA(i-13:0/i-24:0); catalyst: 1-acyl-sn-glycerol-3-phosphate acyltransferase epsilon (AGPAT5)
4. Cytidine triphosphate + PA(i-13:0/i-24:0) => CDP-DG(i-13:0/i-24:0) + Pyrophosphate; catalyst: Phosphatidate cytidylyltransferase 2 (CDS2); EC 2.7.7.41
5. CDP-DG(i-13:0/i-24:0) + Glycerol 3-phosphate => Cytidine monophosphate + PGP(i-13:0/i-24:0); catalyst: CDP-diacylglycerol--glycerol-3-phosphate 3-phosphatidyltransferase, mitochondrial (PGS1); EC 2.7.8.5
6. Water + PGP(i-13:0/i-24:0) => PG(i-13:0/i-24:0) + Phosphate; catalyst: Phosphatidylglycerophosphatase and protein-tyrosine phosphatase 1 (PTPMT1)
7. CDP-DG(18:2(9Z,11Z)/i-22:0) + PG(i-13:0/i-24:0) => Cytidine monophosphate + CL(i-13:0/i-24:0/18:2(9Z,11Z)/i-22:0); catalyst: Cardiolipin synthase (CRLS1)

## Linked pathways
Glycolysis via Dihydroxyacetone phosphate

## Proteins
Phosphatidate cytidylyltransferase 2 (CDS2, O95674); Cardiolipin synthase (CRLS1, Q9UJA2); CDP-diacylglycerol--glycerol-3-phosphate 3-phosphatidyltransferase, mitochondrial (PGS1, Q32NB8); Glycerol-3-phosphate acyltransferase 1, mitochondrial (GPAM, Q9HCL2); Glycerol-3-phosphate dehydrogenase [NAD(+)], cytoplasmic (GPD1, P21695); Phosphatidylglycerophosphatase and protein-tyrosine phosphatase 1 (PTPMT1, Q8WUK0); 1-acyl-sn-glycerol-3-phosphate acyltransferase epsilon (AGPAT5, Q9NUQ2)

## Metabolites
CDP-DG(18:2(9Z,11Z)/i-22:0); CDP-DG(i-13:0/i-24:0); CL(i-13:0/i-24:0/18:2(9Z,11Z)/i-22:0); Coenzyme A; Cytidine monophosphate; Cytidine triphosphate; Dihydroxyacetone phosphate; Glycerol 3-phosphate; Hydrogen Ion; Isotetracosanoyl-CoA; Isotridecanoyl-CoA; LPA(i-13:0/0:0); NAD; NADH; PA(i-13:0/i-24:0); PG(i-13:0/i-24:0); PGP(i-13:0/i-24:0); Phosphate; Pyrophosphate; Water

## References
PMID 16678169, PMID 21173190, PMID 22409430, PMID 18238778, PMID 16460752, PMID 24549054, PMID 7772607, PMID 14702039, PMID 17974005